# Sulfur metabolism - Nocardioides sp. L-11A
KEGG pathway nocd00920
Organism: Nocardioides sp. L-11A (Prokaryotes > Bacteria > Actinomycetota > Nocardioides)
Derived from the reference map by orthology, which does not show that the pathway is active here.
Class: Metabolism > Energy metabolism

Assimilatory sulfate reduction, sulfate => H2S (module M00176, partly present)
Step 1: Sulfate <=> Adenylyl sulfate. ATP + Sulfate <=> Diphosphate + Adenylyl sulfate (R00529, EC 2.7.7.4). Catalysed by sulfate adenylyltransferase subunit 1: QJ852_04690; sulfate adenylyltransferase subunit 2: cysD (QJ852_04695).
Step 2: Adenylyl sulfate => 3'-Phosphoadenylyl sulfate. Reaction R00509. No gene is listed for this step.
Step 3: 3'-Phosphoadenylyl sulfate => Sulfite. Thioredoxin + 3'-Phosphoadenylyl sulfate <=> Thioredoxin disulfide + Sulfite + Adenosine 3',5'-bisphosphate (R02021, EC 1.8.4.8). Catalysed by phosphoadenosine phosphosulfate reductase: QJ852_12770.
Step 4: Sulfite <=> Hydrogen sulfide. Hydrogen sulfide + 6 Oxidized ferredoxin + 3 H2O <=> Sulfite + 6 Reduced ferredoxin + 6 H+ (R00859, EC 1.8.7.1). Catalysed by sulfite reductase (ferredoxin): QJ852_12775.

Further reactions
* L-Serine => O-Acetyl-L-serine. L-Serine + Acetyl-CoA <=> O-Acetyl-L-serine + CoA (R00586, EC 2.3.1.30). Catalysed by serine O-acetyltransferase: QJ852_04485.
* Thiosulfate => Tetrathionate. 2 Thiosulfate + Decylubiquinone <=> Tetrathionate + Decylubiquinol (R07177, EC 1.8.5.2). Catalysed by thiosulfate dehydrogenase (quinone) large subunit: QJ852_24960.
* 3'-Phosphoadenylyl sulfate => Adenylyl sulfate. 3'-Phosphoadenylyl sulfate + H2O <=> Adenylyl sulfate + Orthophosphate (R00508, EC 3.1.3.7). Catalysed by 3'(2'), 5'-bisphosphate nucleotidase: QJ852_21370.
* O-Succinyl-L-homoserine + Hydrogen sulfide => Succinate + L-Homocysteine. O-Succinyl-L-homoserine + Hydrogen sulfide <=> L-Homocysteine + Succinate (R01288, EC 2.5.1.48). Catalysed by cystathionine gamma-synthase: QJ852_06780, QJ852_09465.
* Hydrogen sulfide => Polysulfide. n Hydrogen sulfide + n Quinone <=> Polysulfide + n Hydroquinone (R10152, EC 1.8.5.4). Catalysed by sulfide:quinone oxidoreductase: QJ852_18125.
* Thiosulfate => Sulfite. Thiosulfate + Cyanide ion <=> Sulfite + Thiocyanate (R01931, EC 2.8.1.1). Catalysed by thiosulfate/3-mercaptopyruvate sulfurtransferase: QJ852_03470, QJ852_04550, QJ852_15560.
* L-Homoserine => O-Succinyl-L-homoserine. Succinyl-CoA + L-Homoserine <=> CoA + O-Succinyl-L-homoserine (R01777, EC 2.3.1.46). Catalysed by homoserine O-acetyltransferase/O-succinyltransferase: QJ852_10195.
* Alkanesulfonate => Sulfite. Alkanesulfonate + Reduced FMN + Oxygen <=> Aldehyde + FMN + Sulfite + H2O (R07210, EC 1.14.14.5). Catalysed by FMN reductase: QJ852_10235, QJ852_13705, QJ852_26850.
* Methanesulfonic acid => Sulfite. Methanesulfonic acid + Reduced FMN + Oxygen <=> FMN + Sulfite + H2O + Formaldehyde (R10206, EC 1.14.14.34, 1.14.14.5). Catalysed by FMN reductase: QJ852_10235, QJ852_13705, QJ852_26850.

Other genes on the map
* QJ852_23590: sulfate ABC transporter ATP-binding protein [K02045; EC 7.3.2.3]
* cysT (QJ852_23600): sulfate/thiosulfate transport system permease protein [K02046]
